unknown_taxon_SEED_model (freiburgermsu/CommScores): Phenylalanine, tyrosine and tryptophan biosynthesis
Organism: an organism or community that the file does not name
22 reactions and 54 genes.
The model file names no subsystems; reactions are grouped by the subsystem or pathway that their identifiers have in BiGG, VMH, KEGG or MetaCyc, so a group may be only a fragment of its pathway.

- ATP + Shikimate -> ADP + H+ + 3-phosphoshikimate in the cytosol. ATP:shikimate 3-phosphotransferase (EC 2.7.1.71), encoded by PP_S15_assembly.RAST.CDS.1246 or PP_S15_assembly.RAST.CDS.1246_mRNA.
- Phosphoenolpyruvate + 3-phosphoshikimate <-> Phosphate + 5-O--1-Carboxyvinyl-3-phosphoshikimate in the cytosol. Phosphoenolpyruvate 3 phosphoshikimate 5 O 1 carboxyvinyl transferase (EC 2.5.1.19), encoded by PP_S15_assembly.RAST.CDS.5102 or PP_S15_assembly.RAST.CDS.5102.
- 5-O--1-Carboxyvinyl-3-phosphoshikimate -> Phosphate + Chorismate in the cytosol. 5 O 1 Carboxyvinyl 3 phosphoshikimate phosphate lyase chorismate forming (EC 4.2.3.5), encoded by PP_S15_assembly.RAST.CDS.5033 or PP_S15_assembly.RAST.CDS.5033_mRNA.
- L-Glutamine + Chorismate -> Pyruvate + L-Glutamate + H+ + Anthranilate in the cytosol. Chorismate pyruvate-lyase (amino-accepting) (EC 4.1.3.27), encoded by (PP_S15_assembly.RAST.CDS.3518 or PP_S15_assembly.RAST.CDS.3518_mRNA) and PP_S15_assembly.RAST.CDS.3516.
- Anthranilate + PRPP -> PPi + H+ + N-5-phosphoribosyl-anthranilate in the cytosol. N 5 Phospho D ribosylanthranilate pyrophosphate phosphoribosyl transferase (EC 2.4.2.18), encoded by PP_S15_assembly.RAST.CDS.3515 or PP_S15_assembly.RAST.CDS.3515_mRNA.
- N-5-phosphoribosyl-anthranilate <-> 1-(2-carboxyphenylamino)-1-deoxyribulose 5-phosphate in the cytosol. N-(5-Phospho-beta-D-ribosyl)anthranilate ketol-isomerase (EC 5.3.1.24), encoded by PP_S15_assembly.RAST.CDS.5550 or PP_S15_assembly.RAST.CDS.5550_mRNA.
- H+ + 1-(2-carboxyphenylamino)-1-deoxyribulose 5-phosphate -> H2O + CO2 + Indoleglycerol phosphate in the cytosol. 1 2 Carboxyphenylamino 1 deoxy D ribulose 5 phosphate carboxy lyasecyclizing (EC 4.1.1.48), encoded by PP_S15_assembly.RAST.CDS.3514 or PP_S15_assembly.RAST.CDS.3514_mRNA.
- Indoleglycerol phosphate <-> Glyceraldehyde3-phosphate + indol in the cytosol. 1S 2R 1 C indol 3 ylglycerol 3 phosphate D glyceraldehyde 3 phosphate lyase (EC 4.1.2.8, 4.2.1.20), encoded by (PP_S15_assembly.RAST.CDS.1617 or PP_S15_assembly.RAST.CDS.1617_mRNA) and (PP_S15_assembly.RAST.CDS.1616 or PP_S15_assembly.RAST.CDS.1616_mRNA).
- L-Serine + indol -> H2O + L-Tryptophan in the cytosol. L serine hydro lyase adding indole L tryptophan forming (EC 4.2.1.122, 4.2.1.20), encoded by (PP_S15_assembly.RAST.CDS.1617 or PP_S15_assembly.RAST.CDS.1617_mRNA) and (PP_S15_assembly.RAST.CDS.1616 or PP_S15_assembly.RAST.CDS.1616_mRNA).
- Chorismate -> Prephenate in the cytosol. Chorismate pyruvatemutase (EC 5.4.99.5), encoded by PP_S15_assembly.RAST.CDS.5103 or PP_S15_assembly.RAST.CDS.5103.
- NAD + Prephenate -> NADH + CO2 + p-hydroxyphenylpyruvate in the cytosol. Prephenate:NAD+ oxidoreductase(decarboxylating) (EC 1.3.1.12), encoded by PP_S15_assembly.RAST.CDS.5102 or PP_S15_assembly.RAST.CDS.5102.
- NADP + Prephenate -> NADPH + CO2 + p-hydroxyphenylpyruvate in the cytosol. Prephenate:NADP+ oxidoreductase(decarboxylating) (EC 1.3.1.13), encoded by PP_S15_assembly.RAST.CDS.5102.
- H+ + Prephenate -> H2O + CO2 + Phenylpyruvate in the cytosol. prephenate hydro lyase decarboxylating phenylpyruvate forming (EC 4.2.1.51, 4.2.1.91), encoded by PP_S15_assembly.RAST.CDS.5103 or PP_S15_assembly.RAST.CDS.5103.
- Oxaloacetate + Pretyrosine <-> L-Aspartate + Prephenate in the cytosol. L arogenate 2 oxoglutarate aminotransferase (EC 2.6.1.57, 2.6.1.78), encoded by PP_S15_assembly.RAST.CDS.5354 or PP_S15_assembly.RAST.CDS.5354_mRNA or PP_S15_assembly.RAST.CDS.5573.
- NH3 + Chorismate -> H2O + Pyruvate + H+ + Anthranilate in the cytosol. chorismate pyruvate lyase amino accepting anthranilate forming (EC 4.1.3.27), encoded by (PP_S15_assembly.RAST.CDS.3518 or PP_S15_assembly.RAST.CDS.3518_mRNA) and PP_S15_assembly.RAST.CDS.3516.
- Pyrroloquinoline-quinone + Shikimate <-> PQQH2 + 3-Dehydroshikimate in the cytosol. Shikimate pyrroloquinoline quinone 3 oxidoreductase (EC 1.1.5.8, 1.1.99.25), encoded by PP_S15_assembly.RAST.CDS.2765 or PP_S15_assembly.RAST.CDS.2765_mRNA or PP_S15_assembly.RAST.CDS.3410 or PP_S15_assembly.RAST.CDS.3410_mRNA or PP_S15_assembly.RAST.CDS.5377 or PP_S15_assembly.RAST.CDS.5377_mRNA.
- NADP + Shikimate <-> NADPH + H+ + 3-Dehydroshikimate in the cytosol. Shikimate NADP plus 3 oxidoreductase (EC 1.1.1.25, 1.1.1.282), encoded by (PP_S15_assembly.RAST.CDS.1608 or PP_S15_assembly.RAST.CDS.1608_mRNA or PP_S15_assembly.RAST.CDS.2871 or PP_S15_assembly.RAST.CDS.2871_mRNA or PP_S15_assembly.RAST.CDS.3424 or PP_S15_assembly.RAST.CDS.3424_mRNA or PP_S15_assembly.RAST.CDS.358 or PP_S15_assembly.RAST.CDS.358_mRNA) or (PP_S15_assembly.RAST.CDS.3047 or PP_S15_assembly.RAST.CDS.3047_mRNA) or (PP_S15_assembly.RAST.CDS.4809 or PP_S15_assembly.RAST.CDS.4809_mRNA).
- H2O + Phosphoenolpyruvate + D-Erythrose4-phosphate -> Phosphate + DAHP in the cytosol. Phosphoenolpyruvate D erythrose 4 phosphate C 1 carboxyvinyltransferase phosphate hydrolysing 2 carboxy 2 oxoethyl forming (EC 2.5.1.54, 4.1.2.15), encoded by (PP_S15_assembly.RAST.CDS.5515 or PP_S15_assembly.RAST.CDS.5515_mRNA) and (PP_S15_assembly.RAST.CDS.3131 or PP_S15_assembly.RAST.CDS.3131_mRNA or PP_S15_assembly.RAST.CDS.3473 or PP_S15_assembly.RAST.CDS.3473_mRNA).
- DAHP -> Phosphate + 5-Dehydroquinate in the cytosol. 2 Dehydro 3 deoxy D arabino heptonate 7 phosphate phosphate lyase cyclyzing (EC 4.2.3.4), encoded by PP_S15_assembly.RAST.CDS.1245 or PP_S15_assembly.RAST.CDS.1245_mRNA.
- 5-Dehydroquinate -> H2O + 3-Dehydroshikimate in the cytosol. 3-Dehydroquinate hydro-lyase (EC 4.2.1.10), encoded by PP_S15_assembly.RAST.CDS.3046 or PP_S15_assembly.RAST.CDS.3046_mRNA or PP_S15_assembly.RAST.CDS.3425 or PP_S15_assembly.RAST.CDS.3425_mRNA or PP_S15_assembly.RAST.CDS.4987 or PP_S15_assembly.RAST.CDS.4987_mRNA.
- Pyrroloquinoline-quinone + Quinate -> 5-Dehydroquinate + PQQH2 in the cytosol. Quinate pyrroloquinoline quinone 3 oxidoreductase (EC 1.1.5.8, 1.1.99.25), encoded by PP_S15_assembly.RAST.CDS.2765 or PP_S15_assembly.RAST.CDS.2765_mRNA or PP_S15_assembly.RAST.CDS.3410 or PP_S15_assembly.RAST.CDS.3410_mRNA or PP_S15_assembly.RAST.CDS.5377 or PP_S15_assembly.RAST.CDS.5377_mRNA.
- NAD + Pretyrosine -> NADH + CO2 + L-Tyrosine in the cytosol. L-arogenate:NAD+ oxidoreductase (EC 1.3.1.43, 1.3.1.79), encoded by PP_S15_assembly.RAST.CDS.5102.